One subsystem of Path2Models BMID000000141807, a genome-scale metabolic model of Methylobacterium sp. (strain 4-46): 4 reactions and 3 genes.
The model assigns no subsystems; reactions are grouped by the KEGG pathway of their KEGG reaction, so a group may be only a fragment of its pathway. Arrows are two-way because the pipeline did not curate directions.

1. protein N6-(octanoyl)lysine:sulfur sulfurtransferase, EC 2.8.1.8
   2 5'-deoxyadenosine + 2 L-methionine zwitterion + a [lipoyl-carrier protein] N6-lipoyl-L-lysine <=> 2 S-adenosyl-L-methionine + Protein N6-(octanoyl)lysine + 2 a sulfur acceptor  (intracellular)
   Genes: M446_1252 or M446_5924

2. octanoyl-[acp]:protein N6-octanoyltransferase, EC 2.3.1.181
   apoprotein + octanoyl-[acyl-carrier protein] <=> Protein N6-(octanoyl)lysine + holo-[acyl-carrier protein]  (intracellular)
   Genes: M446_5311

3. lipoyl-[acp]:protein N6-lipoyltransferase, EC 2.3.1.181
   holo-[acyl-carrier protein] + a [lipoyl-carrier protein] N6-lipoyl-L-lysine <=> Lipoyl-[acp] + apoprotein  (intracellular)
   Genes: M446_5311

4. octanoyl-[acp]:sulfur sulfurtransferase, EC 2.8.1.8
   2 5'-deoxyadenosine + 2 L-methionine zwitterion + Lipoyl-[acp] <=> 2 S-adenosyl-L-methionine + 2 a sulfur acceptor + octanoyl-[acyl-carrier protein]  (intracellular)
   Genes: M446_1252 or M446_5924

Subsystem: Lipoic acid metabolism